Glyoxylate and dicarboxylate metabolism in an organism or community that the file does not name
Subsystem of ModelinRefCondition_pgp180_c (bgoli/cbmpy-dev), a genome-scale metabolic model of an organism or community that the file does not name. It holds 5 reactions.
The model file names no subsystems; reactions are grouped by the subsystem or pathway that their identifiers have in BiGG, VMH, KEGG or MetaCyc, so a group may be only a fragment of its pathway.

reaction | equation | compartment | EC | gene rule | PMID
DDPGA: 2-dehydro-3-deoxy-phosphogluconate aldolase | 4-Hydroxy-2-oxoglutarate <=> Pyruvate + Glyoxylate | cytosol | 4.1.3.16, 4.1.3.42 | - | -
SPT_syn: serine-glyoxilate aminotransferase | Glyoxylate + L-Serine <=> Glycine + Hydroxypyruvate | cytosol | 2.6.1.45 | - | -
GLXO3r: glyoxylate dehydrogenase | O2 + H2O + Glyoxylate <=> H+ + Hydrogen peroxide + Oxalate | cytosol | 1.2.3.5 | - | -
GLYCTO1: Glycolate oxidase | O2 + Glycolate => Hydrogen peroxide + Glyoxylate | cytosol | 1.1.3.15 | - | -
FDH6pp: Formate Dehydrogenase (ferrocytochrome c6) (periplasm) | 2 Ferricytochrome c6 [periplasm] + Formate [cytosol] => H+ [cytosol] + CO2 [cytosol] + 2 Ferrocytochrome c6 [periplasm] | several | - | - | -